Cardiolipin Biosynthesis CL(18:0/22:5(7Z,10Z,13Z,16Z,19Z)/22:5(7Z,10Z,13Z,16Z,19Z)/18:0) (SMP0069825, PW070839)

Organism: Mus musculus
Category: Metabolic

Summary
Cardiolipin (CL) is an important component of the inner mitochondrial membrane where it constitutes about 20% of the total lipid composition. It is essential for the optimal function of numerous enzymes that are involved in mitochondrial energy metabolism (Wikipedia). Cardiolipin biosynthesis occurs mainly in the mitochondria, but there also exists an alternative synthesis route for CDP-diacylglycerol that takes place in the endoplasmic reticulum. This second route may supplement this pathway. All membrane-localized enzymes are coloured dark green in the image. First, dihydroxyacetone phosphate (or glycerone phosphate) from glycolysis is used by the cytosolic enzyme glycerol-3-phosphate dehydrogenase [NAD(+)] to synthesize sn-glycerol 3-phosphate. Second, the mitochondrial outer membrane enzyme glycerol-3-phosphate acyltransferase esterifies an acyl-group to the sn-1 position of sn-glycerol 3-phosphate to form 1-acyl-sn-glycerol 3-phosphate (lysophosphatidic acid or LPA). Third, the enzyme 1-acyl-sn-glycerol-3-phosphate acyltransferase converts LPA into phosphatidic acid (PA or 1,2-diacyl-sn-glycerol 3-phosphate) by esterifying an acyl-group to the sn-2 position of the glycerol backbone. PA is then transferred to the inner mitochondrial membrane to continue cardiolipin synthesis. Fourth, magnesium-dependent phosphatidate cytidylyltransferase catalyzes the conversion of PA into CDP-diacylglycerol. Fifth, CDP-diacylglycerol--glycerol-3-phosphate 3-phosphatidyltransferase synthesizes phosphatidylglycerophosphate (PGP). Sixth, phosphatidylglycerophosphatase and protein-tyrosine phosphatase dephosphorylates PGP to form phosphatidylglycerol (PG). Last, cardiolipin synthase catalyzes the synthesis of cardiolipin by transferring a phosphatidyl group from a second CDP-diacylglycerol to PG. It requires a divalent metal cation cofactor.

Reactions and transport
1. NADH + Dihydroxyacetone phosphate + Hydrogen Ion => NAD + Glycerol 3-phosphate; enzyme: Glycerol-3-phosphate dehydrogenase [NAD(+)], cytoplasmic (Gpd1)
2. Stearoyl-CoA + Glycerol 3-phosphate => Coenzyme A + LPA(18:0/0:0); enzyme: Glycerol-3-phosphate acyltransferase 1, mitochondrial (Gpam)
3. Clupanodonoyl-CoA + LPA(18:0/0:0) => Coenzyme A + PA(18:0/22:5(7Z,10Z,13Z,16Z,19Z)); enzyme: 1-acyl-sn-glycerol-3-phosphate acyltransferase epsilon (Agpat5)
4. Transport: PA(18:0/22:5(7Z,10Z,13Z,16Z,19Z)) [Mitochondrial Outer Membrane] => PA(18:0/22:5(7Z,10Z,13Z,16Z,19Z)) [Mitochondrial Inner Membrane]
5. PA(18:0/22:5(7Z,10Z,13Z,16Z,19Z)) + Cytidine triphosphate => CDP-DG(18:0/22:5(7Z,10Z,13Z,16Z,19Z)) + Pyrophosphate; enzyme: Phosphatidate cytidylyltransferase 2 (Cds2); EC 2.7.7.41
6. CDP-DG(18:0/22:5(7Z,10Z,13Z,16Z,19Z)) + Glycerol 3-phosphate => Cytidine monophosphate + PGP(18:0/22:5(7Z,10Z,13Z,16Z,19Z)); enzyme: CDP-diacylglycerol--glycerol-3-phosphate 3-phosphatidyltransferase, mitochondrial (Pgs1); EC 2.7.8.5
7. Water + PGP(18:0/22:5(7Z,10Z,13Z,16Z,19Z)) => PG(18:0/22:5(7Z,10Z,13Z,16Z,19Z)) + Phosphate; enzyme: Phosphatidylglycerophosphatase and protein-tyrosine phosphatase 1 (Ptpmt1)
8. CDP-DG(22:5(7Z,10Z,13Z,16Z,19Z)/18:0) + PG(18:0/22:5(7Z,10Z,13Z,16Z,19Z)) => Cytidine monophosphate + CL(18:0/22:5(7Z,10Z,13Z,16Z,19Z)/22:5(7Z,10Z,13Z,16Z,19Z)/18:0); enzyme: Cardiolipin synthase (CMP-forming) (Crls1)

Linked pathways
Glycolysis via Dihydroxyacetone phosphate

Proteins
Glycerol-3-phosphate acyltransferase 1, mitochondrial (Gpam, Q61586); Phosphatidylglycerophosphatase and protein-tyrosine phosphatase 1 (Ptpmt1, Q66GT5); CDP-diacylglycerol--glycerol-3-phosphate 3-phosphatidyltransferase, mitochondrial (Pgs1, Q8BHF7); Phosphatidate cytidylyltransferase 2 (Cds2, Q99L43); 1-acyl-sn-glycerol-3-phosphate acyltransferase epsilon (Agpat5, Q9D1E8); Cardiolipin synthase (CMP-forming) (Crls1, Q80ZM8); Glycerol-3-phosphate dehydrogenase [NAD(+)], cytoplasmic (Gpd1, P13707)

Metabolites
CDP-DG(18:0/22:5(7Z,10Z,13Z,16Z,19Z)); CDP-DG(22:5(7Z,10Z,13Z,16Z,19Z)/18:0); CL(18:0/22:5(7Z,10Z,13Z,16Z,19Z)/22:5(7Z,10Z,13Z,16Z,19Z)/18:0); Clupanodonoyl-CoA; Coenzyme A; Cytidine monophosphate; Cytidine triphosphate; Dihydroxyacetone phosphate; Glycerol 3-phosphate; Hydrogen Ion; LPA(18:0/0:0); NAD; NADH; PA(18:0/22:5(7Z,10Z,13Z,16Z,19Z)); PG(18:0/22:5(7Z,10Z,13Z,16Z,19Z)); PGP(18:0/22:5(7Z,10Z,13Z,16Z,19Z)); Phosphate; Pyrophosphate; Stearoyl-CoA; Water